One subsystem of Lactobacillus plantarum strain A3 (Tjmoutinho/Lactobacillus), a genome-scale metabolic model of Lactiplantibacillus plantarum: 4 reactions and 6 genes.
The model file names no subsystems; reactions are grouped by the subsystem or pathway that their identifiers have in BiGG, VMH, KEGG or MetaCyc, so a group may be only a fragment of its pathway.

- Sedoheptulose 1,7-bisphosphate ⇌ Glycerone-phosphate + D-Erythrose4-phosphate in the cytosol. Sedoheptulose 1,7-bisphosphate D-glyceraldehyde-3-phosphate-lyase (EC 4.1.2.-, 4.1.2.13), encoded by 1590_._339_._peg_._1066.
- D-fructose-6-phosphate + Glyceraldehyde3-phosphate ⇌ D-Xylulose5-phosphate + D-Erythrose4-phosphate in the cytosol. D-Fructose 6-phosphate:D-glyceraldehyde-3-phosphate glycolaldehyde transferase (EC 2.2.1.1), encoded by 1590_._339_._peg_._1555 or 1590_._339_._peg_._826.
- H2O + Sedoheptulose 1,7-bisphosphate → Phosphate + Sedoheptulose7-phosphate in the cytosol. Sedoheptulose 1,7-bisphosphate 1-phosphohydrolase (EC 3.1.3.11, 3.1.3.37), encoded by 1590_._339_._peg_._2889.
- Phosphate + D-fructose-6-phosphate → H2O + Acetylphosphate + D-Erythrose4-phosphate in the cytosol. D-fructose-6-phosphate D-erythrose-4-phosphate-lyase (adding phosphate; acetyl-phosphate-forming) (EC 4.1.2.22), encoded by 1590_._339_._peg_._1568 or 1590_._339_._peg_._2955.

Subsystem: Carbon fixation in photosynthetic organisms